Vitamin B6 metabolism in Serratia rubidaea
Subsystem of KBase model GCF_001572725.1, a genome-scale metabolic model of Serratia rubidaea. It holds 12 reactions and 12 genes.
The model file names no subsystems; reactions are grouped by the subsystem or pathway that their identifiers have in BiGG, VMH, KEGG or MetaCyc, so a group may be only a fragment of its pathway.

- 1-deoxy-D-xylulose5-phosphate + 3-Amino-2-oxopropyl phosphate → 2 H2O + Phosphate + H+ + Pyridoxine phosphate in the cytosol. pyridoxine 5'-phosphate synthase (EC 2.6.99.2), encoded by AXX16_RS08195. KEGG R05838.
- ATP + Pyridoxol ⇌ ADP + H+ + Pyridoxine phosphate in the cytosol. ATP:pyridoxine 5'-phosphotransferase (EC 2.7.1.-, 2.7.1.35), encoded by AXX16_RS14680 and AXX16_RS15150. KEGG R01909.
- O2 + Pyridoxine phosphate → Pyridoxal phosphate + H2O2 in the cytosol. Pyridoxine 5-phosphate:oxygen oxidoreductase (deaminating) (EC 1.4.3.5), encoded by AXX16_RS15160. KEGG R00278.
- ATP + Pyridoxal ⇌ ADP + Pyridoxal phosphate + H+ in the cytosol. ATP:pyridoxal 5'-phosphotransferase (EC 2.7.1.35), encoded by AXX16_RS14680 and AXX16_RS15150. KEGG R00174.
- H2O + NAD + D-Erythrose4-phosphate → NADH + 2 H+ + 4-Phosphoerythronate in the cytosol. D-erythrose 4-phosphate:NAD+ oxidoreductase (EC 1.2.1.72), encoded by (AXX16_RS13995 and AXX16_RS13135) or AXX16_RS07020. KEGG R01825.
- NAD + 4-Phosphoerythronate ⇌ NADH + H+ + 2-Oxo-3-hydroxy-4-phosphobutanoate in the cytosol. 4-phospho-D-erythronate:NAD+ 2-oxidoreductase (EC 1.1.1.290), encoded by AXX16_RS09595. KEGG R04210.
- 2-Oxoglutarate + 4-(Phosphonooxy)-threonine ⇌ L-Glutamate + 2-Oxo-3-hydroxy-4-phosphobutanoate in the cytosol. O-Phospho-4-hydroxy-L-threonine:2-oxoglutarate aminotransferase (EC 2.6.1.52), encoded by AXX16_RS17230. KEGG R05085.
- NAD + 4-(Phosphonooxy)-threonine ⇌ NADH + H+ + 2-Amino-3-oxo-4-phosphonooxybutyrate in the cytosol. NAD-dependent threonine 4-phosphate dehydrogenase (EC 1.1.1.262), encoded by AXX16_RS21830 and AXX16_RS06715. KEGG R05681.
- H2O + 4-(Phosphonooxy)-threonine → Phosphate + 4-Hydroxy-L-threonine in the cytosol. O-Phospho-4-hydroxy-L-threonine phospho-lyase (adding water) (EC 4.2.3.1), encoded by AXX16_RS22085. KEGG R05086.
- ATP + PM ⇌ ADP + H+ + Pyridoxamine phosphate in the cytosol. ATP:pyridoxal 5'-phosphotransferase (EC 2.7.1.35), encoded by AXX16_RS14680 and AXX16_RS15150. KEGG R02493.
- H2O + O2 + Pyridoxamine phosphate → NH3 + Pyridoxal phosphate + H2O2 in the cytosol. Pyridoxamine-5'-phosphate:oxygen oxidoreductase (deaminating) (EC 1.4.3.5), encoded by AXX16_RS15160. KEGG R00277.
- L-Glutamine + Glyceraldehyde3-phosphate + D-Ribulose5-phosphate → 3 H2O + Phosphate + Pyridoxal phosphate + L-Glutamate + H+ in the cytosol. Pyridoxal 5-phosphate synthase, no gene assigned.

Genes: AXX16_RS08195, AXX16_RS13995, AXX16_RS13135, AXX16_RS07020, AXX16_RS15160, AXX16_RS21830, AXX16_RS06715, AXX16_RS09595, AXX16_RS14680, AXX16_RS15150, AXX16_RS22085, AXX16_RS17230